Lysine metabolism in Serratia liquefaciens ATCC 27592
Subsystem of AGORA2 Serratia liquefaciens ATCC 27592, a genome-scale metabolic model of Serratia liquefaciens ATCC 27592, version 2.01. It holds 12 reactions and 15 genes.

- N2-Acetyl-L-aminoadipyl-delta-phosphate + NADPH => N2-Acetyl-L-aminoadipate semialdehyde + NADP+ + phosphate in the cytosol. Lysine biosynthesis AAA pathway 2/AcetylCoA to Lysine, encoded by g.210587.CDS.3152 or g.210587.CDS.4827.
- L-Aspartate 4-semialdehyde + Pyruvate => 2,3-Dihydrodipicolinate + 2 H2O + H+ in the cytosol. dihydrodipicolinate synthase (EC 4.3.3.7), encoded by g.210587.CDS.2260 or g.210587.CDS.3275 or g.210587.CDS.61.
- 2,3-Dihydrodipicolinate + H+ + NADPH => NADP+ + 2,3,4,5-Tetrahydrodipicolinate in the cytosol. dihydrodipicolinate reductase (NADPH) (EC 1.3.1.26), encoded by g.210587.CDS.700.
- H2O + Succinyl-CoA + 2,3,4,5-Tetrahydrodipicolinate => CoA + N-Succinyl-2-L-amino-6-oxoheptanedioate in the cytosol. tetrahydrodipicolinate succinylase (EC 2.3.1.117), encoded by g.210587.CDS.3799 or g.210587.CDS.3799.
- 2-Oxoglutarate + N-Succinyl-LL-2,6-diaminoheptanedioate <=> L-glutamate + N-Succinyl-2-L-amino-6-oxoheptanedioate in the cytosol. succinyldiaminopimelate transaminase (EC 2.6.1.17), encoded by g.210587.CDS.4436.
- L-2-Amino-6-oxopimelate => H2O + H+ + 2,3,4,5-Tetrahydrodipicolinate in the cytosol. L-2-Amino-6-oxopimelate conversion to 2,3,4,5-Tetrahydrodipicolinate (spontaneous), no gene assigned.
- H2O + NAD+ + 5-Oxopentanoate <=> Glutarate + 2 H+ + NADH in the cytosol. glutarate-semialdehyde:NAD+ oxidoreductase (EC 1.2.1.20), encoded by g.210587.CDS.3643.
- H2O + N-Succinyl-LL-2,6-diaminoheptanedioate => LL-2,6-Diaminoheptanedioate + Succinate in the cytosol. succinyl-diaminopimelate desuccinylase (EC 3.5.1.18), encoded by g.210587.CDS.3450.
- LL-2,6-Diaminoheptanedioate <=> meso-2,6-Diaminoheptanedioate in the cytosol. diaminopimelate epimerase (EC 5.1.1.7), encoded by g.210587.CDS.133.
- meso-2,6-Diaminoheptanedioate + H+ => CO2 + L-lysine in the cytosol. diaminopimelate decarboxylase (EC 4.1.1.20), encoded by g.210587.CDS.3578.
- L-lysine <=> (3S)-3,6-Diaminohexanoate in the cytosol. Lysine 2,3-aminomutase (EC 5.4.3.2), encoded by g.210587.CDS.184.
- H+ + L-lysine => 1,5-Diaminopentane + CO2 in the cytosol. lysine decarboxylase (EC 4.1.1.18), encoded by g.210587.CDS.3479 or g.210587.CDS.3683.